One subsystem of AGORA2 Staphylococcus aureus subsp aureus 21189, a genome-scale metabolic model of Staphylococcus aureus subsp aureus 21189, version 2.01: 21 reactions and 22 genes.

- Citrate <-> cis-Aconitate + H2O in the cytosol. aconitase (half-reaction A, Citrate hydro-lyase) (EC 4.2.1.3), encoded by unknown gene and SA21189_RS07125.
- cis-Aconitate + H2O <-> Isocitrate in the cytosol. aconitase (half-reaction B, Isocitrate hydro-lyase) (EC 4.2.1.3), encoded by SA21189_RS07125 and unknown gene.
- Isocitrate + NAD+ -> 2-Oxoglutarate + CO2 + NADH in the cytosol. isocitrate dehydrogenase NAD irreversible, no gene assigned.
- CO2 + Reduced ferredoxin + Succinyl-CoA <-> 2-Oxoglutarate + CoA + Oxidized ferredoxin + H+ in the cytosol. 2-oxoglutarate synthase (rev) (EC 1.2.7.3), encoded by 904725.3.1597_15.peg or 904725.3.1598_14.peg.
- 2-Oxoglutarate + H+ + Thiamine diphosphate -> 3-Carboxy-1-hydroxypropyl-ThPP + CO2 in the cytosol. 2-oxoglutarate dehydrogenase (EC 1.2.4.2), encoded by 904725.3.719_12.peg or 904725.3.720_11.peg.
- 3-Carboxy-1-hydroxypropyl-ThPP + lipoamide <-> S-Succinyldihydrolipoamide + Thiamine diphosphate in the cytosol. 3-Carboxy-1-hydroxypropyl-ThPP:lipoamide (EC 1.2.4.2), encoded by 904725.3.719_12.peg or 904725.3.720_11.peg.
- Isocitrate + NADP+ -> 2-Oxoglutarate + CO2 + NADPH in the cytosol. Isocitrate Dehydrogenase (NADP) (EC 1.1.1.42), encoded by 904725.3.1536_7.peg.
- Citrate + CoA + H+ <-> Acetyl-CoA + H2O + Oxaloacetate in the cytosol. Oxaloacetate synthase, reversible (EC 2.3.3.1, 2.3.3.3, 4.1.3.7), encoded by 904725.3.1537.peg.
- L-malate + NAD+ <-> H+ + NADH + Oxaloacetate in the cytosol. Malate Dehydrogenase (EC 1.1.1.299, 1.1.1.37), encoded by 904725.3.1093_38.peg or 904725.3.159_38.peg.
- ATP + Oxaloacetate -> ADP + CO2 + Phosphoenolpyruvate in the cytosol. phosphoenolpyruvate carboxykinase (EC 4.1.1.49), encoded by 904725.3.2269_20.peg.
- FADH2 + Ubiquinone-8 <-> FAD + Ubiquinol-8 in the cytosol. succinate dehyrdogenase (EC 1.3.99.1), encoded by (SA21189_RS07300 and SA21189_RS07305) or SA21189_RS07310.
- Fumarate + Ubiquinol-8 -> Ubiquinone-8 + Succinate in the cytosol. fumarate reductase (EC 1.3.99.1), no gene assigned.
- FAD + Succinate <-> FADH2 + Fumarate in the cytosol. succinate dehydrogenase (EC 1.3.5.2), encoded by SA21189_RS07305 and SA21189_RS07300 and SA21189_RS07310.
- Fumarate + H2O <-> L-malate in the cytosol. Fumarase (EC 4.2.1.2), encoded by 904725.3.954_36.peg.
- FAD + L-malate -> FADH2 + Oxaloacetate in the cytosol. (S)-Malate:FAD oxidoreductase, irreversible, encoded by SA21189_RS12980 or SA21189_RS09615.
- L-malate + Ubiquinone-8 -> Oxaloacetate + Ubiquinol-8 in the cytosol. Malate dehydrogenase (ubiquinone 8 as acceptor) (EC 1.1.5.4), encoded by 904725.3.1785_40.peg.
- L-malate + Menaquinone 8 -> Menaquinol 8 + Oxaloacetate in the cytosol. Malate dehydrogenase (menaquinone 8 as acceptor) (EC 1.1.5.4), encoded by 904725.3.1785_40.peg.
- Ubiquinone-8 + Succinate -> Fumarate + Ubiquinol-8 in the cytosol. succinate dehydrogenase (irreversible) (EC 1.3.5.2), encoded by 904725.3.629_28.peg or 904725.3.630_27.peg or 904725.3.631_32.peg.
- Menaquinone 8 + Succinate -> Fumarate + Menaquinol 8 in the cytosol. succinate dehydrogenase (irreversible) (menaquinone8), encoded by 904725.3.629_28.peg or 904725.3.630_27.peg or 904725.3.631_32.peg.
- ATP + CoA + Succinate <-> ADP + phosphate + Succinyl-CoA in the cytosol. succinyl-CoA synthetase (ADP-forming) (EC 6.2.1.5), encoded by 904725.3.1643_20.peg or 904725.3.1644_21.peg.
- dihydrolipoamide + Succinyl-CoA -> S-Succinyldihydrolipoamide + CoA in the cytosol. succinyl-CoA:enzyme N6-(dihydrolipoyl)lysine S-succinyltransferase, irreversible, encoded by 904725.3.719_12.peg or 904725.3.720_11.peg.

Genes: 904725.3.719_12.peg, 904725.3.720_11.peg, SA21189_RS07125, 904725.3.954_36.peg, 904725.3.1536_7.peg, SA21189_RS12980, SA21189_RS09615, 904725.3.1093_38.peg, 904725.3.159_38.peg, 904725.3.1785_40.peg, 904725.3.1537.peg, 904725.3.1597_15.peg, 904725.3.1598_14.peg, 904725.3.2269_20.peg, SA21189_RS07305, SA21189_RS07300, SA21189_RS07310, 904725.3.629_28.peg, 904725.3.630_27.peg, 904725.3.631_32.peg, 904725.3.1643_20.peg, 904725.3.1644_21.peg

Subsystem: Citric acid cycle